D-galactose detoxification in an organism or community that the file does not name
Subsystem of filtered-Reactions.tbl (DriesClose/Validation-PaRMMoSaHN), a genome-scale metabolic model of an organism or community that the file does not name. It holds 6 reactions and 4 genes.

reaction | equation | compartment | EC | gene rule | PMID
UDPglucose 4-epimerase | UDP-glucose <-> UDP-galactose | cytosol | 5.1.3.2 | MAHDIM_11410 | -
UTP:alpha-D-galactose-1-phosphate uridylyltransferase | UTP + D-Galactose 1-phosphate <-> PPi + UDP-galactose | cytosol | 2.7.7.64, 2.7.7.10 | MAHDIM_04900 | -
UDP-N-acetyl-D-glucosamine 4-epimerase | UDP-N-acetylglucosamine <-> UDP-N-acetyl-D-galactosamine | cytosol | 5.1.3.2 | MAHDIM_01670 or MAHDIM_11410 | -
ATP:D-galactose 1-phosphotransferase | ATP + Galactose -> H+ + ADP + D-Galactose 1-phosphate | cytosol | 2.7.1.6 | MAHDIM_11430 | -
dTDPglucose 4-epimerase | dTDPglucose <-> dTDP-galactose | cytosol | 5.1.3.2 | MAHDIM_11410 | -
ATP:D-galactose 1-phosphotransferase | ATP + beta D-Galactose -> H+ + ADP + D-Galactose 1-phosphate | cytosol | 2.7.1.6 | MAHDIM_11430 | -